Eicosanoid metabolism in an organism or community that the file does not name (part 2 of 2)
Subsystem of Recon 2.2 (macsbio/efmviz), a genome-scale metabolic model of an organism or community that the file does not name. It holds 439 reactions and 73 genes.

238. RE3340 (RE3340X_b), EC 1.1.1.35
   3,5-dioxo-12(S)-hydroxy-eicosa-8E,10E,14Z-trienoyl-CoA → 3(S),12(S)-dihydroxy-5-oxo-eicosa-8E,10E,14Z-trienoyl-CoA  (peroxisome)
   Genes: HGNC:3247 or HGNC:5213

239. RE3340 (RE3340X_f), EC 1.1.1.35
   3(S),12(S)-dihydroxy-5-oxo-eicosa-8E,10E,14Z-trienoyl-CoA → 3,5-dioxo-12(S)-hydroxy-eicosa-8E,10E,14Z-trienoyl-CoA  (peroxisome)
   Genes: HGNC:3247 or HGNC:5213

240. RE3344 (RE3344X_b), EC 4.2.1.17
   3(S),12(S)-dihydroxy-5-oxo-eicosa-8E,10E,14Z-trienoyl-CoA → 5-oxo-12(S)-hydroxy-eicosa-2E,8E,10E,14Z-tetraenoyl-CoA  (peroxisome)
   Genes: HGNC:3247

241. RE3344 (RE3344X_f), EC 4.2.1.17
   5-oxo-12(S)-hydroxy-eicosa-2E,8E,10E,14Z-tetraenoyl-CoA → 3(S),12(S)-dihydroxy-5-oxo-eicosa-8E,10E,14Z-trienoyl-CoA  (peroxisome)
   Genes: HGNC:3247

242. RE3338 (RE3338X_b), EC 1.1.1.35
   3,5-dioxo-12(R)-hydroxy-eicosa-8E,10E,14Z-trienoyl-CoA → 3(S),12(R)-dihydroxy-5-oxo-eicosa-8E,10E,14Z-trienoyl-CoA  (peroxisome)
   Genes: HGNC:3247 or HGNC:5213

243. RE3338 (RE3338X_f), EC 1.1.1.35
   3(S),12(R)-dihydroxy-5-oxo-eicosa-8E,10E,14Z-trienoyl-CoA → 3,5-dioxo-12(R)-hydroxy-eicosa-8E,10E,14Z-trienoyl-CoA  (peroxisome)
   Genes: HGNC:3247 or HGNC:5213

244. RE3337 (RE3337X_b), EC 4.2.1.17
   3(S),12(R)-dihydroxy-5-oxo-eicosa-8E,10E,14Z-trienoyl-CoA → 5-oxo-12(R)-hydroxy-eicosa-2E,8E,10E,14Z-tetraenoyl-CoA  (peroxisome)
   Genes: HGNC:3247

245. RE3337 (RE3337X_f), EC 4.2.1.17
   5-oxo-12(R)-hydroxy-eicosa-2E,8E,10E,14Z-tetraenoyl-CoA → 3(S),12(R)-dihydroxy-5-oxo-eicosa-8E,10E,14Z-trienoyl-CoA  (peroxisome)
   Genes: HGNC:3247

246. RE3577 (RE3577X_b), EC 6.2.1.3
   CoA-20-COOH-LTE4 → 20-COOH-leukotriene E4  (peroxisome)
   Genes: HGNC:10996 or HGNC:16496 or HGNC:16526 or HGNC:3569 or HGNC:3570 or HGNC:3571
   Note: NOTES: IT - fixed proton

247. RE3552 (RE3552X_b), EC 1.2.1.3
   20-COOH-leukotriene E4 → 20-oxo-leukotriene E4  (peroxisome)

248. RE3551 (RE3551X_b), EC 1.1.1.1
   20-oxo-leukotriene E4 → 20-hydroxy-leukotriene E4(1-)  (peroxisome)

249. RE3571 (RE3571C), EC 1.14.99.1
   all-cis-icosa-8,11,14-trienoate → prostaglandin G1  (cytoplasm)

250. RE3571 (RE3571R), EC 1.14.99.1
   all-cis-icosa-8,11,14-trienoate → prostaglandin G1  (endoplasmic reticulum)
   Genes: HGNC:9604 or HGNC:9605

251. Arachidonate 12-lipoxygenase (ALOX12), EC 1.13.11.31
   arachidonate → 12(S)-HPETE(1-)  (cytoplasm)
   Genes: HGNC:429

252. Arachidonate 12-lipoxygenase R (ALOX12R), EC 1.13.11.31
   arachidonate → 12(R)-HPETE  (cytoplasm)
   Genes: HGNC:430

253. Arachidonate 15-lipoxygenase (ALOX15), EC 1.13.11.33
   arachidonate → 15(S)-HPETE(1-)  (cytoplasm)
   Genes: HGNC:433 or HGNC:434
   Note: NOTES: Converts arachidonic acid to 15S-hydroperoxyeicosatetraenoic acid. Also acts on C-12 of arachidonate as well as on linoleic acid. NJ

254. Arachidonate 5-lipoxygenase (ALOX5), EC 1.13.11.34
   arachidonate → 5(S)-HPETE(1-)  (cytoplasm)
   Genes: HGNC:435
   Note: NOTES: cofactors + usage still not clear see version ALOX5b for ATP concomittant hydrolysis - literature notes in vitro requirement for Ca and ATP for activity in addition to Fe

255. Arachidonate 5-lipoxygenase (ALOX52), EC 1.13.11.34
   5(S)-HPETE(1-) → leukotriene A4(1-)  (cytoplasm)
   Genes: HGNC:435
   Evidence: PMID 2829172
   Note: NOTES: cofactors + usage still not clear unknown mechanism - biochemistry supported by  PMID: 2829172, 11160764

256. Leukotriene A-4 hydrolase (LTA4H), EC 3.3.2.6
   leukotriene A4(1-) → leukotriene B4(1-)  (cytoplasm)
   Genes: HGNC:6710

257. Prostaglandin G/H synthase (PGS), EC 1.14.99.1
   arachidonate → prostaglandin H2(1-)  (cytoplasm)
   Genes: HGNC:9604 or HGNC:9605

258. RE1818 (RE1818M_f), EC 2.5.1.18
   12-dehydro-leukotriene B4 + glutathionate(1-) → 12-oxo-c-LTB3  (mitochondrion)
   Genes: HGNC:16906 or HGNC:4643 or HGNC:7061

259. RE1819 (RE1819M_f), EC 1.1.1.184
   12-oxo-c-LTB3 → 10,11-dihydro-12R-hydroxy-leukotriene C4  (mitochondrion)
   Genes: HGNC:16985

260. RE1819 (RE1819M_b), EC 1.1.1.184
   10,11-dihydro-12R-hydroxy-leukotriene C4 → 12-oxo-c-LTB3  (mitochondrion)
   Genes: HGNC:16985

261. RE1818 (RE1818M_b), EC 2.5.1.18
   12-oxo-c-LTB3 → 12-dehydro-leukotriene B4 + glutathionate(1-)  (mitochondrion)
   Genes: HGNC:16906 or HGNC:4643 or HGNC:7061

262. RE3430 (RE3430M_f)
   12-dehydro-leukotriene B4 → 10,11-dihydro-12-oxo-LTB4  (mitochondrion)

263. RE3432 (RE3432M_f), EC 1.1.1.184
   10,11-dihydro-12-oxo-LTB4 → 10,11-dihydro-12-epi-leukotriene B4  (mitochondrion)
   Genes: HGNC:16985

264. RE3446 (RE3446M_f), EC 6.2.1.3
   10,11-dihydro-12-epi-leukotriene B4 → 10,11-dihydro-LTB4-CoA  (mitochondrion)
   Genes: HGNC:16496 or HGNC:16526 or HGNC:3569 or HGNC:3570 or HGNC:3571
   Note: NOTES: IT - fixed proton

265. RE3445 (RE3445M), EC 1.3.3.6
   10,11-dihydro-LTB4-CoA → 5(S),12(R)-dihydroxy-eicosa-2,8-trans-6,14-cis-tetraenoyl-CoA  (mitochondrion)

266. RE3447 (RE3447M_f), EC 4.2.1.17
   5(S),12(R)-dihydroxy-eicosa-2,8-trans-6,14-cis-tetraenoyl-CoA → 3(S),5(S),12(R)-trihydroxy-eicosa-8-trans-6,14-cis-trienoyl-CoA  (mitochondrion)
   Genes: HGNC:3151 or HGNC:3247 or HGNC:4801 or HGNC:4803

267. RE3448 (RE3448M_f), EC 1.1.1.35
   3(S),5(S),12(R)-trihydroxy-eicosa-8-trans-6,14-cis-trienoyl-CoA → 3-oxo-5(S),12(R)-dihydroxy-eicosa-8-trans-6,14-cis-trienoyl-CoA  (mitochondrion)
   Genes: HGNC:3247 or HGNC:4799 or HGNC:4800 or HGNC:5213

268. RE3443 (RE3443M_f), EC 2.3.1.16
   3-oxo-5(S),12(R)-dihydroxy-eicosa-8-trans-6,14-cis-trienoyl-CoA → 3(S),10(R)-OH-octadeca-6-trans-4,12-cis-trienoyl-CoA + acetyl-CoA(4-)  (mitochondrion)
   Genes: HGNC:4801 or HGNC:4803 or HGNC:83

269. RE3444 (RE3444M_f), EC 3.1.2.2
   3(S),10(R)-OH-octadeca-6-trans-4,12-cis-trienoyl-CoA → 3(S),10(R)-OH-octadeca-6-trans-4,12-cis-trienoate  (mitochondrion)
   Genes: HGNC:18431 or HGNC:24157
   Note: NOTES: IT - fixed proton

270. RE3444 (RE3444M_b), EC 3.1.2.2
   3(S),10(R)-OH-octadeca-6-trans-4,12-cis-trienoate → 3(S),10(R)-OH-octadeca-6-trans-4,12-cis-trienoyl-CoA  (mitochondrion)
   Genes: HGNC:18431 or HGNC:24157
   Note: NOTES: IT - fixed proton

271. RE3443 (RE3443M_b), EC 2.3.1.16
   3(S),10(R)-OH-octadeca-6-trans-4,12-cis-trienoyl-CoA + acetyl-CoA(4-) → 3-oxo-5(S),12(R)-dihydroxy-eicosa-8-trans-6,14-cis-trienoyl-CoA  (mitochondrion)
   Genes: HGNC:4801 or HGNC:4803 or HGNC:83

272. RE3448 (RE3448M_b), EC 1.1.1.35
   3-oxo-5(S),12(R)-dihydroxy-eicosa-8-trans-6,14-cis-trienoyl-CoA → 3(S),5(S),12(R)-trihydroxy-eicosa-8-trans-6,14-cis-trienoyl-CoA  (mitochondrion)
   Genes: HGNC:3247 or HGNC:4799 or HGNC:4800 or HGNC:5213

273. RE3447 (RE3447M_b), EC 4.2.1.17
   3(S),5(S),12(R)-trihydroxy-eicosa-8-trans-6,14-cis-trienoyl-CoA → 5(S),12(R)-dihydroxy-eicosa-2,8-trans-6,14-cis-tetraenoyl-CoA  (mitochondrion)
   Genes: HGNC:3151 or HGNC:3247 or HGNC:4801 or HGNC:4803

274. RE3336 (RE3336M_b), EC 2.3.1.16
   3-oxo-10(R)-hydroxy-octadeca-6E,8E,12Z-trienoyl-CoA + acetyl-CoA(4-) → 3,5-dioxo-12(R)-hydroxy-eicosa-8E,10E,14Z-trienoyl-CoA  (mitochondrion)
   Genes: HGNC:4801 or HGNC:4803 or HGNC:83

275. RE3336 (RE3336M_f), EC 2.3.1.16
   3,5-dioxo-12(R)-hydroxy-eicosa-8E,10E,14Z-trienoyl-CoA → 3-oxo-10(R)-hydroxy-octadeca-6E,8E,12Z-trienoyl-CoA + acetyl-CoA(4-)  (mitochondrion)
   Genes: HGNC:4801 or HGNC:4803 or HGNC:83

276. RE3339 (RE3339M_f), EC 3.1.2.2
   3-oxo-10(R)-hydroxy-octadeca-6E,8E,12Z-trienoyl-CoA → 3-oxo-10(R)-hydroxy-octadeca-6E,8E,12Z-trienoate  (mitochondrion)
   Genes: HGNC:18431 or HGNC:24157
   Note: NOTES: IT - fixed proton

277. RE3339 (RE3339M_b), EC 3.1.2.2
   3-oxo-10(R)-hydroxy-octadeca-6E,8E,12Z-trienoate → 3-oxo-10(R)-hydroxy-octadeca-6E,8E,12Z-trienoyl-CoA  (mitochondrion)
   Genes: HGNC:18431 or HGNC:24157
   Note: NOTES: IT - fixed proton

278. RE3342 (RE3342M_b), EC 2.3.1.16
   3-oxo-10(S)-hydroxy-octadeca-6E,8E,12Z-trienoyl-CoA + acetyl-CoA(4-) → 3,5-dioxo-12(S)-hydroxy-eicosa-8E,10E,14Z-trienoyl-CoA  (mitochondrion)
   Genes: HGNC:4801 or HGNC:4803 or HGNC:83

279. RE3342 (RE3342M_f), EC 2.3.1.16
   3,5-dioxo-12(S)-hydroxy-eicosa-8E,10E,14Z-trienoyl-CoA → 3-oxo-10(S)-hydroxy-octadeca-6E,8E,12Z-trienoyl-CoA + acetyl-CoA(4-)  (mitochondrion)
   Genes: HGNC:4801 or HGNC:4803 or HGNC:83

280. RE3343 (RE3343M_f), EC 3.1.2.2
   3-oxo-10(S)-hydroxy-octadeca-6E,8E,12Z-trienoyl-CoA → 3-oxo-10(S)-hydroxy-octadeca-6E,8E,12Z-trienoate  (mitochondrion)
   Genes: HGNC:18431 or HGNC:24157
   Note: NOTES: IT - fixed proton

281. RE3343 (RE3343M_b), EC 3.1.2.2
   3-oxo-10(S)-hydroxy-octadeca-6E,8E,12Z-trienoate → 3-oxo-10(S)-hydroxy-octadeca-6E,8E,12Z-trienoyl-CoA  (mitochondrion)
   Genes: HGNC:18431 or HGNC:24157
   Note: NOTES: IT - fixed proton

282. RE3559 (RE3559M_b), EC 2.3.1.16
   18-CoA-18-oxo-dinorleukotriene B4 + acetyl-CoA(4-) → 18,20-dioxo-20-CoA-leukotriene B4  (mitochondrion)
   Genes: HGNC:4801 or HGNC:4803 or HGNC:83

283. RE3559 (RE3559M_f), EC 2.3.1.16
   18,20-dioxo-20-CoA-leukotriene B4 → 18-CoA-18-oxo-dinorleukotriene B4 + acetyl-CoA(4-)  (mitochondrion)
   Genes: HGNC:4801 or HGNC:4803 or HGNC:83

284. RE3560 (RE3560M_f), EC 3.1.2.2
   18-CoA-18-oxo-dinorleukotriene B4 → omega-carboxy-trinor-leukotriene B4  (mitochondrion)
   Genes: HGNC:18431 or HGNC:24157
   Note: NOTES: IT - fixed proton

285. RE3560 (RE3560M_b), EC 3.1.2.2
   omega-carboxy-trinor-leukotriene B4 → 18-CoA-18-oxo-dinorleukotriene B4  (mitochondrion)
   Genes: HGNC:18431 or HGNC:24157
   Note: NOTES: IT - fixed proton

286. RE3564 (RE3564M_b), EC 1.1.1.35
   18,20-dioxo-20-CoA-leukotriene B4 → 20-CoA-20-oxo-18R-hydroxyleucotriene B4  (mitochondrion)
   Genes: HGNC:3247 or HGNC:4799 or HGNC:4800 or HGNC:5213

287. RE3564 (RE3564M_f), EC 1.1.1.35
   20-CoA-20-oxo-18R-hydroxyleucotriene B4 → 18,20-dioxo-20-CoA-leukotriene B4  (mitochondrion)
   Genes: HGNC:3247 or HGNC:4799 or HGNC:4800 or HGNC:5213

288. RE3563 (RE3563M_b), EC 4.2.1.17
   20-CoA-20-oxo-18R-hydroxyleucotriene B4 → 18E-20-oxo-20-CoA-LTB4  (mitochondrion)
   Genes: HGNC:3151 or HGNC:3247 or HGNC:4801 or HGNC:4803

289. RE3563 (RE3563M_f), EC 4.2.1.17
   18E-20-oxo-20-CoA-LTB4 → 20-CoA-20-oxo-18R-hydroxyleucotriene B4  (mitochondrion)
   Genes: HGNC:3151 or HGNC:3247 or HGNC:4801 or HGNC:4803

290. RE3340 (RE3340M_b), EC 1.1.1.35
   3,5-dioxo-12(S)-hydroxy-eicosa-8E,10E,14Z-trienoyl-CoA → 3(S),12(S)-dihydroxy-5-oxo-eicosa-8E,10E,14Z-trienoyl-CoA  (mitochondrion)
   Genes: HGNC:3247 or HGNC:4799 or HGNC:4800 or HGNC:5213

291. RE3340 (RE3340M_f), EC 1.1.1.35
   3(S),12(S)-dihydroxy-5-oxo-eicosa-8E,10E,14Z-trienoyl-CoA → 3,5-dioxo-12(S)-hydroxy-eicosa-8E,10E,14Z-trienoyl-CoA  (mitochondrion)
   Genes: HGNC:3247 or HGNC:4799 or HGNC:4800 or HGNC:5213

292. RE3344 (RE3344M_b), EC 4.2.1.17
   3(S),12(S)-dihydroxy-5-oxo-eicosa-8E,10E,14Z-trienoyl-CoA → 5-oxo-12(S)-hydroxy-eicosa-2E,8E,10E,14Z-tetraenoyl-CoA  (mitochondrion)
   Genes: HGNC:3151 or HGNC:3247 or HGNC:4801 or HGNC:4803

293. RE3344 (RE3344M_f), EC 4.2.1.17
   5-oxo-12(S)-hydroxy-eicosa-2E,8E,10E,14Z-tetraenoyl-CoA → 3(S),12(S)-dihydroxy-5-oxo-eicosa-8E,10E,14Z-trienoyl-CoA  (mitochondrion)
   Genes: HGNC:3151 or HGNC:3247 or HGNC:4801 or HGNC:4803

294. RE3338 (RE3338M_b), EC 1.1.1.35
   3,5-dioxo-12(R)-hydroxy-eicosa-8E,10E,14Z-trienoyl-CoA → 3(S),12(R)-dihydroxy-5-oxo-eicosa-8E,10E,14Z-trienoyl-CoA  (mitochondrion)
   Genes: HGNC:3247 or HGNC:4799 or HGNC:4800 or HGNC:5213

295. RE3338 (RE3338M_f), EC 1.1.1.35
   3(S),12(R)-dihydroxy-5-oxo-eicosa-8E,10E,14Z-trienoyl-CoA → 3,5-dioxo-12(R)-hydroxy-eicosa-8E,10E,14Z-trienoyl-CoA  (mitochondrion)
   Genes: HGNC:3247 or HGNC:4799 or HGNC:4800 or HGNC:5213

296. RE3337 (RE3337M_b), EC 4.2.1.17
   3(S),12(R)-dihydroxy-5-oxo-eicosa-8E,10E,14Z-trienoyl-CoA → 5-oxo-12(R)-hydroxy-eicosa-2E,8E,10E,14Z-tetraenoyl-CoA  (mitochondrion)
   Genes: HGNC:3151 or HGNC:3247 or HGNC:4801 or HGNC:4803

297. RE3337 (RE3337M_f), EC 4.2.1.17
   5-oxo-12(R)-hydroxy-eicosa-2E,8E,10E,14Z-tetraenoyl-CoA → 3(S),12(R)-dihydroxy-5-oxo-eicosa-8E,10E,14Z-trienoyl-CoA  (mitochondrion)
   Genes: HGNC:3151 or HGNC:3247 or HGNC:4801 or HGNC:4803

298. RE3446 (RE3446M_b), EC 6.2.1.3
   10,11-dihydro-LTB4-CoA → 10,11-dihydro-12-epi-leukotriene B4  (mitochondrion)
   Genes: HGNC:16496 or HGNC:16526 or HGNC:3569 or HGNC:3570 or HGNC:3571
   Note: NOTES: IT - fixed proton

299. RE3432 (RE3432M_b), EC 1.1.1.184
   10,11-dihydro-12-epi-leukotriene B4 → 10,11-dihydro-12-oxo-LTB4  (mitochondrion)
   Genes: HGNC:16985

300. RE3430 (RE3430M_b)
   10,11-dihydro-12-oxo-LTB4 → 12-dehydro-leukotriene B4  (mitochondrion)

301. RE3010 (RE3010M_b), EC 1.1.1.184
   12-dehydro-leukotriene B4 → leukotriene B4(1-)  (mitochondrion)
   Genes: HGNC:16985

302. RE3010 (RE3010M_f), EC 1.1.1.184
   leukotriene B4(1-) → 12-dehydro-leukotriene B4  (mitochondrion)
   Genes: HGNC:16985

303. RE3532 (RE3532M_f), EC 2.5.1.18
   9-deoxy-delta12-PGD2 + glutathionate(1-) → S-(9-deoxy-delta12-PGD2)-glutathione  (mitochondrion)
   Genes: HGNC:16906 or HGNC:4643 or HGNC:7061

304. RE3532 (RE3532M_b), EC 2.5.1.18
   S-(9-deoxy-delta12-PGD2)-glutathione → 9-deoxy-delta12-PGD2 + glutathionate(1-)  (mitochondrion)
   Genes: HGNC:16906 or HGNC:4643 or HGNC:7061

305. RE3533 (RE3533M_f), EC 2.5.1.18
   prostaglandin J2 + glutathionate(1-) → S-(PGJ2)-glutathione  (mitochondrion)
   Genes: HGNC:16906 or HGNC:4643 or HGNC:7061

306. RE3533 (RE3533M_b), EC 2.5.1.18
   S-(PGJ2)-glutathione → prostaglandin J2 + glutathionate(1-)  (mitochondrion)
   Genes: HGNC:16906 or HGNC:4643 or HGNC:7061

307. RE3421 (RE3421M_f)
   prostaglandin J2 → delta12-Prostaglandin J2  (mitochondrion)

308. RE3534 (RE3534M_f), EC 2.5.1.18
   delta12-Prostaglandin J2 + glutathionate(1-) → S-(9-deoxy-delta9,12-PGD2)-glutathione  (mitochondrion)
   Genes: HGNC:16906 or HGNC:4643 or HGNC:7061

309. RE3534 (RE3534M_b), EC 2.5.1.18
   S-(9-deoxy-delta9,12-PGD2)-glutathione → delta12-Prostaglandin J2 + glutathionate(1-)  (mitochondrion)
   Genes: HGNC:16906 or HGNC:4643 or HGNC:7061

310. RE3421 (RE3421M_b)
   delta12-Prostaglandin J2 → prostaglandin J2  (mitochondrion)

311. RE3554 (RE3554M_f), EC 2.5.1.18
   prostaglandin A2 + glutathionate(1-) → S-(PGA2)-glutathione  (mitochondrion)
   Genes: HGNC:16906 or HGNC:4643 or HGNC:7061

312. RE3554 (RE3554M_b), EC 2.5.1.18
   S-(PGA2)-glutathione → prostaglandin A2 + glutathionate(1-)  (mitochondrion)
   Genes: HGNC:16906 or HGNC:4643 or HGNC:7061

313. RE2078 (RE2078M_b)
   prostaglandin A2 → prostaglandin E2(1-)  (mitochondrion)

314. RE2078 (RE2078M_f)
   prostaglandin E2(1-) → prostaglandin A2  (mitochondrion)

315. RE3557 (RE3557M_f), EC 2.5.1.18
   prostaglandin A1(1-) + glutathionate(1-) → S-(PGA1)-glutathione  (mitochondrion)
   Genes: HGNC:16906 or HGNC:4643 or HGNC:7061

316. RE3557 (RE3557M_b), EC 2.5.1.18
   S-(PGA1)-glutathione → prostaglandin A1(1-) + glutathionate(1-)  (mitochondrion)
   Genes: HGNC:16906 or HGNC:4643 or HGNC:7061

317. RE1818 (RE1818X_f), EC 2.5.1.18
   12-dehydro-leukotriene B4 + glutathionate(1-) → 12-oxo-c-LTB3  (peroxisome)
   Genes: HGNC:16906

318. RE1819 (RE1819X_f), EC 1.1.1.184
   12-oxo-c-LTB3 → 10,11-dihydro-12R-hydroxy-leukotriene C4  (peroxisome)
   Genes: HGNC:16985

319. RE1819 (RE1819X_b), EC 1.1.1.184
   10,11-dihydro-12R-hydroxy-leukotriene C4 → 12-oxo-c-LTB3  (peroxisome)
   Genes: HGNC:16985

320. RE1818 (RE1818X_b), EC 2.5.1.18
   12-oxo-c-LTB3 → 12-dehydro-leukotriene B4 + glutathionate(1-)  (peroxisome)
   Genes: HGNC:16906

321. RE3430 (RE3430X_f)
   12-dehydro-leukotriene B4 → 10,11-dihydro-12-oxo-LTB4  (peroxisome)

322. RE3432 (RE3432X_f), EC 1.1.1.184
   10,11-dihydro-12-oxo-LTB4 → 10,11-dihydro-12-epi-leukotriene B4  (peroxisome)
   Genes: HGNC:16985

323. RE3446 (RE3446X_f), EC 6.2.1.3
   10,11-dihydro-12-epi-leukotriene B4 → 10,11-dihydro-LTB4-CoA  (peroxisome)
   Genes: HGNC:10996 or HGNC:16496 or HGNC:16526 or HGNC:3569 or HGNC:3570 or HGNC:3571
   Note: NOTES: IT - fixed proton

324. RE3445 (RE3445X), EC 1.3.3.6
   10,11-dihydro-LTB4-CoA → 5(S),12(R)-dihydroxy-eicosa-2,8-trans-6,14-cis-tetraenoyl-CoA  (peroxisome)
   Genes: HGNC:119 or HGNC:120 or HGNC:121

325. RE3446 (RE3446X_b), EC 6.2.1.3
   10,11-dihydro-LTB4-CoA → 10,11-dihydro-12-epi-leukotriene B4  (peroxisome)
   Genes: HGNC:10996 or HGNC:16496 or HGNC:16526 or HGNC:3569 or HGNC:3570 or HGNC:3571
   Note: NOTES: IT - fixed proton

326. RE3432 (RE3432X_b), EC 1.1.1.184
   10,11-dihydro-12-epi-leukotriene B4 → 10,11-dihydro-12-oxo-LTB4  (peroxisome)
   Genes: HGNC:16985

327. RE3430 (RE3430X_b)
   10,11-dihydro-12-oxo-LTB4 → 12-dehydro-leukotriene B4  (peroxisome)

328. RE3010 (RE3010X_b), EC 1.1.1.184
   12-dehydro-leukotriene B4 → leukotriene B4(1-)  (peroxisome)
   Genes: HGNC:16985

329. RE3010 (RE3010X_f), EC 1.1.1.184
   leukotriene B4(1-) → 12-dehydro-leukotriene B4  (peroxisome)
   Genes: HGNC:16985

330. RE1978 (RE1978C_f)
   anandamide → arachidonate + ethanolaminium(1+)  (cytoplasm)

331. RE3449 (RE3449C_f)
   3 arachidonate + 5 superoxide → 3 9-peroxy-5Z,7E,11Z,14Z-eicosatetraenoate  (cytoplasm)

332. RE3449 (RE3449C_b)
   3 9-peroxy-5Z,7E,11Z,14Z-eicosatetraenoate → 3 arachidonate + 5 superoxide  (cytoplasm)

333. RE3452 (RE3452C_f)
   3 arachidonate + 5 superoxide → 3 12-peroxy-5Z,8Z,10E,14Z-eicosatetraenoate  (cytoplasm)

334. RE3452 (RE3452C_b)
   3 12-peroxy-5Z,8Z,10E,14Z-eicosatetraenoate → 3 arachidonate + 5 superoxide  (cytoplasm)

335. RE3455 (RE3455C)
   4 arachidonate → 4 8-peroxy-5Z,9E,11Z,14Z-eicosatetraenoate  (cytoplasm)

336. RE3458 (RE3458C_f)
   3 arachidonate + 5 superoxide → 3 11-peroxy-5Z,8Z,12E,14Z-eicosatetraenoate  (cytoplasm)

337. RE3458 (RE3458C_b)
   3 11-peroxy-5Z,8Z,12E,14Z-eicosatetraenoate → 3 arachidonate + 5 superoxide  (cytoplasm)

338. RE1978 (RE1978C_b)
   arachidonate + ethanolaminium(1+) → anandamide  (cytoplasm)

339. RE2050 (RE2050C), EC 1.14.99.1
   2-arachidonoylglycerol → 12-hydroperoxyeicosatetraenoate glyceryl ester  (cytoplasm)

340. RE2050 (RE2050R), EC 1.14.99.1
   2-arachidonoylglycerol → 12-hydroperoxyeicosatetraenoate glyceryl ester  (endoplasmic reticulum)
   Genes: HGNC:9604 or HGNC:9605

341. RE2051 (RE2051C_f), EC 3.1.3.4
   1-lyso-2-arachidonoyl-phosphatidate → 2-arachidonoylglycerol  (cytoplasm)
   Genes: HGNC:9228 or HGNC:9229

342. RE2051 (RE2051C_b), EC 3.1.3.4
   2-arachidonoylglycerol → 1-lyso-2-arachidonoyl-phosphatidate  (cytoplasm)
   Genes: HGNC:9228 or HGNC:9229

343. RE2051 (RE2051G_f), EC 3.1.3.4
   1-lyso-2-arachidonoyl-phosphatidate → 2-arachidonoylglycerol  (Golgi apparatus)
   Genes: HGNC:9229

344. RE2051 (RE2051G_b), EC 3.1.3.4
   2-arachidonoylglycerol → 1-lyso-2-arachidonoyl-phosphatidate  (Golgi apparatus)
   Genes: HGNC:9229

345. RE2051 (RE2051R_f), EC 3.1.3.4
   1-lyso-2-arachidonoyl-phosphatidate → 2-arachidonoylglycerol  (endoplasmic reticulum)
   Genes: HGNC:9229

346. RE2051 (RE2051R_b), EC 3.1.3.4
   2-arachidonoylglycerol → 1-lyso-2-arachidonoyl-phosphatidate  (endoplasmic reticulum)
   Genes: HGNC:9229

347. RE2360 (RE2360N_f)
   acetyl-CoA(4-) + leukotriene E4(1-) → N-acetyl-leukotriene E4  (nucleus)
   Genes: HGNC:18704

348. RE2360 (RE2360N_b)
   N-acetyl-leukotriene E4 → acetyl-CoA(4-) + leukotriene E4(1-)  (nucleus)
   Genes: HGNC:18704

349. RE3011 (RE3011M_f), EC 1.1.1.1
   20-hydroxy-leukotriene B4(1-) → 20-oxoleukotriene B4  (mitochondrion)
   Genes: HGNC:16354

350. RE3012 (RE3012M_f), EC 1.2.1.3
   20-oxoleukotriene B4 → 20-hydroxy-20-oxoleukotriene B4(2-)  (mitochondrion)
   Genes: HGNC:404 or HGNC:407 or HGNC:877

351. RE3562 (RE3562M_f), EC 6.2.1.3
   20-hydroxy-20-oxoleukotriene B4(2-) → 20-CoA-20-oxo-leukotriene B4  (mitochondrion)
   Genes: HGNC:16496 or HGNC:16526 or HGNC:3569 or HGNC:3570 or HGNC:3571
   Note: NOTES: IT - fixed proton

352. RE3561 (RE3561M), EC 1.3.3.6
   20-CoA-20-oxo-leukotriene B4 → 18E-20-oxo-20-CoA-LTB4  (mitochondrion)

353. RE3562 (RE3562M_b), EC 6.2.1.3
   20-CoA-20-oxo-leukotriene B4 → 20-hydroxy-20-oxoleukotriene B4(2-)  (mitochondrion)
   Genes: HGNC:16496 or HGNC:16526 or HGNC:3569 or HGNC:3570 or HGNC:3571
   Note: NOTES: IT - fixed proton

354. RE3597 (RE3597M_f), EC 1.1.1.184
   20-hydroxy-20-oxoleukotriene B4(2-) → 20-COOH-10,11-dihydro-LTB4  (mitochondrion)
   Genes: HGNC:16985

355. RE3597 (RE3597M_b), EC 1.1.1.184
   20-COOH-10,11-dihydro-LTB4 → 20-hydroxy-20-oxoleukotriene B4(2-)  (mitochondrion)
   Genes: HGNC:16985

356. RE3012 (RE3012M_b), EC 1.2.1.3
   20-hydroxy-20-oxoleukotriene B4(2-) → 20-oxoleukotriene B4  (mitochondrion)
   Genes: HGNC:404 or HGNC:407 or HGNC:877

357. RE3011 (RE3011M_b), EC 1.1.1.1
   20-oxoleukotriene B4 → 20-hydroxy-leukotriene B4(1-)  (mitochondrion)
   Genes: HGNC:16354

358. RE3307 (RE3307C_f), EC 1.1.1.184
   6-trans-leukotriene B4 → 5-oxo-6-trans-leukotriene B4  (cytoplasm)
   Genes: HGNC:1548 or HGNC:1549

359. RE3307 (RE3307C_b), EC 1.1.1.184
   5-oxo-6-trans-leukotriene B4 → 6-trans-leukotriene B4  (cytoplasm)
   Genes: HGNC:1548 or HGNC:1549

360. RE3307 (RE3307M_f), EC 1.1.1.184
   6E-12-epi-leukotriene B4 → 5-oxo-6E-12-epi-leukotriene B4  (mitochondrion)
   Genes: HGNC:16985

361. RE3308 (RE3308M_f), EC 1.14.14.1
   5-oxo-6E-12-epi-leukotriene B4 → 6,7-dihydro-5-oxo-12-epi-leukotriene B  (mitochondrion)

362. RE3335 (RE3335M_f), EC 6.2.1.3
   6,7-dihydro-5-oxo-12-epi-leukotriene B → 5-oxo-12(R)-hydroxy-eicosa-8E,10E,14Z-trienoyl-CoA  (mitochondrion)
   Genes: HGNC:16496 or HGNC:16526 or HGNC:3569 or HGNC:3570 or HGNC:3571
   Note: NOTES: IT - fixed proton

363. RE3334 (RE3334M), EC 1.3.3.6
   5-oxo-12(R)-hydroxy-eicosa-8E,10E,14Z-trienoyl-CoA → 5-oxo-12(R)-hydroxy-eicosa-2E,8E,10E,14Z-tetraenoyl-CoA  (mitochondrion)

364. RE3335 (RE3335M_b), EC 6.2.1.3
   5-oxo-12(R)-hydroxy-eicosa-8E,10E,14Z-trienoyl-CoA → 6,7-dihydro-5-oxo-12-epi-leukotriene B  (mitochondrion)
   Genes: HGNC:16496 or HGNC:16526 or HGNC:3569 or HGNC:3570 or HGNC:3571
   Note: NOTES: IT - fixed proton

365. RE3345 (RE3345M_f), EC 6.2.1.3
   6,7-dihydro-5-oxo-12-epi-leukotriene B → 5-oxo-12(S)-hydroxy-eicosa-8E,10E,14Z-trienoyl-CoA  (mitochondrion)
   Genes: HGNC:16496 or HGNC:16526 or HGNC:3569 or HGNC:3570 or HGNC:3571
   Note: NOTES: IT - fixed proton

366. RE3341 (RE3341M), EC 1.3.3.6
   5-oxo-12(S)-hydroxy-eicosa-8E,10E,14Z-trienoyl-CoA → 5-oxo-12(S)-hydroxy-eicosa-2E,8E,10E,14Z-tetraenoyl-CoA  (mitochondrion)

367. RE3345 (RE3345M_b), EC 6.2.1.3
   5-oxo-12(S)-hydroxy-eicosa-8E,10E,14Z-trienoyl-CoA → 6,7-dihydro-5-oxo-12-epi-leukotriene B  (mitochondrion)
   Genes: HGNC:16496 or HGNC:16526 or HGNC:3569 or HGNC:3570 or HGNC:3571
   Note: NOTES: IT - fixed proton

368. RE3308 (RE3308M_b), EC 1.14.14.1
   6,7-dihydro-5-oxo-12-epi-leukotriene B → 5-oxo-6E-12-epi-leukotriene B4  (mitochondrion)

369. RE3307 (RE3307M_b), EC 1.1.1.184
   5-oxo-6E-12-epi-leukotriene B4 → 6E-12-epi-leukotriene B4  (mitochondrion)
   Genes: HGNC:16985

370. RE3307 (RE3307X_f), EC 1.1.1.184
   6E-12-epi-leukotriene B4 → 5-oxo-6E-12-epi-leukotriene B4  (peroxisome)
   Genes: HGNC:16985

371. RE3308 (RE3308X_f), EC 1.14.14.1
   5-oxo-6E-12-epi-leukotriene B4 → 6,7-dihydro-5-oxo-12-epi-leukotriene B  (peroxisome)

372. RE3335 (RE3335X_f), EC 6.2.1.3
   6,7-dihydro-5-oxo-12-epi-leukotriene B → 5-oxo-12(R)-hydroxy-eicosa-8E,10E,14Z-trienoyl-CoA  (peroxisome)
   Genes: HGNC:10996 or HGNC:16496 or HGNC:16526 or HGNC:3569 or HGNC:3570 or HGNC:3571
   Note: NOTES: IT - fixed proton

373. RE3334 (RE3334X), EC 1.3.3.6
   5-oxo-12(R)-hydroxy-eicosa-8E,10E,14Z-trienoyl-CoA → 5-oxo-12(R)-hydroxy-eicosa-2E,8E,10E,14Z-tetraenoyl-CoA  (peroxisome)
   Genes: HGNC:119 or HGNC:120 or HGNC:121

374. RE3335 (RE3335X_b), EC 6.2.1.3
   5-oxo-12(R)-hydroxy-eicosa-8E,10E,14Z-trienoyl-CoA → 6,7-dihydro-5-oxo-12-epi-leukotriene B  (peroxisome)
   Genes: HGNC:10996 or HGNC:16496 or HGNC:16526 or HGNC:3569 or HGNC:3570 or HGNC:3571
   Note: NOTES: IT - fixed proton

375. RE3345 (RE3345X_f), EC 6.2.1.3
   6,7-dihydro-5-oxo-12-epi-leukotriene B → 5-oxo-12(S)-hydroxy-eicosa-8E,10E,14Z-trienoyl-CoA  (peroxisome)
   Genes: HGNC:10996 or HGNC:16496 or HGNC:16526 or HGNC:3569 or HGNC:3570 or HGNC:3571
   Note: NOTES: IT - fixed proton

376. RE3341 (RE3341X), EC 1.3.3.6
   5-oxo-12(S)-hydroxy-eicosa-8E,10E,14Z-trienoyl-CoA → 5-oxo-12(S)-hydroxy-eicosa-2E,8E,10E,14Z-tetraenoyl-CoA  (peroxisome)
   Genes: HGNC:119 or HGNC:120 or HGNC:121

377. RE3345 (RE3345X_b), EC 6.2.1.3
   5-oxo-12(S)-hydroxy-eicosa-8E,10E,14Z-trienoyl-CoA → 6,7-dihydro-5-oxo-12-epi-leukotriene B  (peroxisome)
   Genes: HGNC:10996 or HGNC:16496 or HGNC:16526 or HGNC:3569 or HGNC:3570 or HGNC:3571
   Note: NOTES: IT - fixed proton

378. RE3308 (RE3308X_b), EC 1.14.14.1
   6,7-dihydro-5-oxo-12-epi-leukotriene B → 5-oxo-6E-12-epi-leukotriene B4  (peroxisome)

379. RE3307 (RE3307X_b), EC 1.1.1.184
   5-oxo-6E-12-epi-leukotriene B4 → 6E-12-epi-leukotriene B4  (peroxisome)
   Genes: HGNC:16985

380. RE3308 (RE3308C_f), EC 1.14.14.1
   5-oxo-6E-12-epi-leukotriene B4 → 6,7-dihydro-5-oxo-12-epi-leukotriene B  (cytoplasm)

381. RE3345 (RE3345C_f), EC 6.2.1.3
   6,7-dihydro-5-oxo-12-epi-leukotriene B → 5-oxo-12(S)-hydroxy-eicosa-8E,10E,14Z-trienoyl-CoA  (cytoplasm)
   Genes: HGNC:16496
   Note: NOTES: IT - fixed proton

382. RE3345 (RE3345C_b), EC 6.2.1.3
   5-oxo-12(S)-hydroxy-eicosa-8E,10E,14Z-trienoyl-CoA → 6,7-dihydro-5-oxo-12-epi-leukotriene B  (cytoplasm)
   Genes: HGNC:16496
   Note: NOTES: IT - fixed proton

383. RE3308 (RE3308C_b), EC 1.14.14.1
   6,7-dihydro-5-oxo-12-epi-leukotriene B → 5-oxo-6E-12-epi-leukotriene B4  (cytoplasm)

384. RE3308 (RE3308R_f), EC 1.14.14.1
   5-oxo-6E-12-epi-leukotriene B4 → 6,7-dihydro-5-oxo-12-epi-leukotriene B  (endoplasmic reticulum)

385. RE3335 (RE3335R_f), EC 6.2.1.3
   6,7-dihydro-5-oxo-12-epi-leukotriene B → 5-oxo-12(R)-hydroxy-eicosa-8E,10E,14Z-trienoyl-CoA  (endoplasmic reticulum)
   Genes: HGNC:10996 or HGNC:16496 or HGNC:16526 or HGNC:3569 or HGNC:3570 or HGNC:3571
   Note: NOTES: IT - fixed proton

386. RE3335 (RE3335R_b), EC 6.2.1.3
   5-oxo-12(R)-hydroxy-eicosa-8E,10E,14Z-trienoyl-CoA → 6,7-dihydro-5-oxo-12-epi-leukotriene B  (endoplasmic reticulum)
   Genes: HGNC:10996 or HGNC:16496 or HGNC:16526 or HGNC:3569 or HGNC:3570 or HGNC:3571
   Note: NOTES: IT - fixed proton

387. RE3345 (RE3345R_f), EC 6.2.1.3
   6,7-dihydro-5-oxo-12-epi-leukotriene B → 5-oxo-12(S)-hydroxy-eicosa-8E,10E,14Z-trienoyl-CoA  (endoplasmic reticulum)
   Genes: HGNC:10996 or HGNC:16496 or HGNC:16526 or HGNC:3569 or HGNC:3570 or HGNC:3571
   Note: NOTES: IT - fixed proton

388. RE3345 (RE3345R_b), EC 6.2.1.3
   5-oxo-12(S)-hydroxy-eicosa-8E,10E,14Z-trienoyl-CoA → 6,7-dihydro-5-oxo-12-epi-leukotriene B  (endoplasmic reticulum)
   Genes: HGNC:10996 or HGNC:16496 or HGNC:16526 or HGNC:3569 or HGNC:3570 or HGNC:3571
   Note: NOTES: IT - fixed proton

389. RE3308 (RE3308R_b), EC 1.14.14.1
   6,7-dihydro-5-oxo-12-epi-leukotriene B → 5-oxo-6E-12-epi-leukotriene B4  (endoplasmic reticulum)

390. RE3310 (RE3310C_f), EC 1.14.14.1
   CE5352 c → 6,7-dihydro-5-oxo-leukotriene B4  (cytoplasm)

391. RE3335 (RE3335C_f), EC 6.2.1.3
   6,7-dihydro-5-oxo-leukotriene B4 → 5-oxo-12(R)-hydroxy-eicosa-8E,10E,14Z-trienoyl-CoA  (cytoplasm)
   Genes: HGNC:16496

392. RE3335 (RE3335C_b), EC 6.2.1.3
   5-oxo-12(R)-hydroxy-eicosa-8E,10E,14Z-trienoyl-CoA → 6,7-dihydro-5-oxo-leukotriene B4  (cytoplasm)
   Genes: HGNC:16496

393. RE3310 (RE3310C_b), EC 1.14.14.1
   6,7-dihydro-5-oxo-leukotriene B4 → CE5352 c  (cytoplasm)

394. RE3310 (RE3310R_f), EC 1.14.14.1
   CE5352 r → 6,7-dihydro-5-oxo-leukotriene B4  (endoplasmic reticulum)

395. RE3310 (RE3310R_b), EC 1.14.14.1
   6,7-dihydro-5-oxo-leukotriene B4 → CE5352 r  (endoplasmic reticulum)

396. RE3338 (RE3338C_f), EC 1.1.1.35
   3(S),12(R)-dihydroxy-5-oxo-eicosa-8E,10E,14Z-trienoyl-CoA → 3,5-dioxo-12(R)-hydroxy-eicosa-8E,10E,14Z-trienoyl-CoA  (cytoplasm)
   Genes: HGNC:4800

397. RE3338 (RE3338C_b), EC 1.1.1.35
   3,5-dioxo-12(R)-hydroxy-eicosa-8E,10E,14Z-trienoyl-CoA → 3(S),12(R)-dihydroxy-5-oxo-eicosa-8E,10E,14Z-trienoyl-CoA  (cytoplasm)
   Genes: HGNC:4800

398. RE3339 (RE3339C_f), EC 3.1.2.2
   3-oxo-10(R)-hydroxy-octadeca-6E,8E,12Z-trienoyl-CoA → 3-oxo-10(R)-hydroxy-octadeca-6E,8E,12Z-trienoate  (cytoplasm)
   Genes: HGNC:33128 or HGNC:33159 or HGNC:932

399. RE3339 (RE3339C_b), EC 3.1.2.2
   3-oxo-10(R)-hydroxy-octadeca-6E,8E,12Z-trienoate → 3-oxo-10(R)-hydroxy-octadeca-6E,8E,12Z-trienoyl-CoA  (cytoplasm)
   Genes: HGNC:33128 or HGNC:33159 or HGNC:932

400. RE3340 (RE3340C_f), EC 1.1.1.35
   3(S),12(S)-dihydroxy-5-oxo-eicosa-8E,10E,14Z-trienoyl-CoA → 3,5-dioxo-12(S)-hydroxy-eicosa-8E,10E,14Z-trienoyl-CoA  (cytoplasm)
   Genes: HGNC:4800

401. RE3340 (RE3340C_b), EC 1.1.1.35
   3,5-dioxo-12(S)-hydroxy-eicosa-8E,10E,14Z-trienoyl-CoA → 3(S),12(S)-dihydroxy-5-oxo-eicosa-8E,10E,14Z-trienoyl-CoA  (cytoplasm)
   Genes: HGNC:4800

402. RE3343 (RE3343C_f), EC 3.1.2.2
   3-oxo-10(S)-hydroxy-octadeca-6E,8E,12Z-trienoyl-CoA → 3-oxo-10(S)-hydroxy-octadeca-6E,8E,12Z-trienoate  (cytoplasm)
   Genes: HGNC:33128 or HGNC:33159 or HGNC:932
   Note: NOTES: IT - fixed proton

403. RE3343 (RE3343C_b), EC 3.1.2.2
   3-oxo-10(S)-hydroxy-octadeca-6E,8E,12Z-trienoate → 3-oxo-10(S)-hydroxy-octadeca-6E,8E,12Z-trienoyl-CoA  (cytoplasm)
   Genes: HGNC:33128 or HGNC:33159 or HGNC:932
   Note: NOTES: IT - fixed proton

404. RE3434 (RE3434R), EC 1.14.13.30
   10,11-dihydro-12-epi-leukotriene B4 → 20-OH-10,11-dihydro-leukotriene B4  (endoplasmic reticulum)
   Genes: HGNC:2645 or HGNC:2646 or HGNC:26820

405. RE3436 (RE3436R), EC 1.14.13.30
   20-OH-10,11-dihydro-leukotriene B4 → 10,11-dihydro-20-dihydroxy-LTB4  (endoplasmic reticulum)
   Genes: HGNC:2645 or HGNC:2646 or HGNC:26820

406. RE3435 (RE3435R), EC 1.14.13.30
   10,11-dihydro-20-dihydroxy-LTB4 → 10,11-dihydro-20-trihydroxy-leukotriene B4  (endoplasmic reticulum)
   Genes: HGNC:2645 or HGNC:2646 or HGNC:26820

407. RE3444 (RE3444C_f), EC 3.1.2.2
   3(S),10(R)-OH-octadeca-6-trans-4,12-cis-trienoyl-CoA → 3(S),10(R)-OH-octadeca-6-trans-4,12-cis-trienoate  (cytoplasm)
   Genes: HGNC:33128 or HGNC:33159 or HGNC:932

408. RE3444 (RE3444C_b), EC 3.1.2.2
   3(S),10(R)-OH-octadeca-6-trans-4,12-cis-trienoate → 3(S),10(R)-OH-octadeca-6-trans-4,12-cis-trienoyl-CoA  (cytoplasm)
   Genes: HGNC:33128 or HGNC:33159 or HGNC:932

409. RE3446 (RE3446R_f), EC 6.2.1.3
   10,11-dihydro-12-epi-leukotriene B4 → 10,11-dihydro-LTB4-CoA  (endoplasmic reticulum)
   Genes: HGNC:10996 or HGNC:16496 or HGNC:16526 or HGNC:3569 or HGNC:3570 or HGNC:3571
   Note: NOTES: IT - fixed proton

410. RE3446 (RE3446R_b), EC 6.2.1.3
   10,11-dihydro-LTB4-CoA → 10,11-dihydro-12-epi-leukotriene B4  (endoplasmic reticulum)
   Genes: HGNC:10996 or HGNC:16496 or HGNC:16526 or HGNC:3569 or HGNC:3570 or HGNC:3571
   Note: NOTES: IT - fixed proton

411. RE3448 (RE3448C_f), EC 1.1.1.35
   3(S),5(S),12(R)-trihydroxy-eicosa-8-trans-6,14-cis-trienoyl-CoA → 3-oxo-5(S),12(R)-dihydroxy-eicosa-8-trans-6,14-cis-trienoyl-CoA  (cytoplasm)
   Genes: HGNC:4800

412. RE3448 (RE3448C_b), EC 1.1.1.35
   3-oxo-5(S),12(R)-dihydroxy-eicosa-8-trans-6,14-cis-trienoyl-CoA → 3(S),5(S),12(R)-trihydroxy-eicosa-8-trans-6,14-cis-trienoyl-CoA  (cytoplasm)
   Genes: HGNC:4800

413. RE3496 (RE3496C_f), EC 5.3.99.3
   PGH3 → prostaglandin E3  (cytoplasm)

414. RE3496 (RE3496C_b), EC 5.3.99.3
   prostaglandin E3 → PGH3  (cytoplasm)

415. RE3496 (RE3496N_f), EC 5.3.99.3
   PGH3 → prostaglandin E3  (nucleus)
   Genes: HGNC:16049

416. RE3496 (RE3496N_b), EC 5.3.99.3
   prostaglandin E3 → PGH3  (nucleus)
   Genes: HGNC:16049

417. RE3500 (RE3500C_f), EC 3.3.2.9
   5(S),6(S)-epoxy-15(R)-HEPE → 15-epi-lipoxin B5  (cytoplasm)
   Genes: HGNC:3402

418. RE3500 (RE3500C_b), EC 3.3.2.9
   15-epi-lipoxin B5 → 5(S),6(S)-epoxy-15(R)-HEPE  (cytoplasm)
   Genes: HGNC:3402

419. RE3500 (RE3500X_f), EC 3.3.2.9
   5(S),6(S)-epoxy-15(R)-HEPE → 15-epi-lipoxin B5  (peroxisome)
   Genes: HGNC:3402

420. RE3500 (RE3500X_b), EC 3.3.2.9
   15-epi-lipoxin B5 → 5(S),6(S)-epoxy-15(R)-HEPE  (peroxisome)
   Genes: HGNC:3402

421. RE3502 (RE3502X_f), EC 1.1.1.184
   5-HEPE → 5-oxo-EPE  (peroxisome)
   Genes: HGNC:16985

422. RE3502 (RE3502X_b), EC 1.1.1.184
   5-oxo-EPE → 5-HEPE  (peroxisome)
   Genes: HGNC:16985

423. RE3560 (RE3560C_f), EC 3.1.2.2
   18-CoA-18-oxo-dinorleukotriene B4 → omega-carboxy-trinor-leukotriene B4  (cytoplasm)
   Genes: HGNC:33128 or HGNC:33159 or HGNC:932

424. RE3560 (RE3560C_b), EC 3.1.2.2
   omega-carboxy-trinor-leukotriene B4 → 18-CoA-18-oxo-dinorleukotriene B4  (cytoplasm)
   Genes: HGNC:33128 or HGNC:33159 or HGNC:932

425. RE3561 (RE3561X), EC 1.3.3.6
   20-CoA-20-oxo-leukotriene B4 → 18E-20-oxo-20-CoA-LTB4  (peroxisome)
   Genes: HGNC:119 or HGNC:120 or HGNC:121

426. RE3562 (RE3562X_f), EC 6.2.1.3
   20-hydroxy-20-oxoleukotriene B4(2-) → 20-CoA-20-oxo-leukotriene B4  (peroxisome)
   Genes: HGNC:10996 or HGNC:16496 or HGNC:16526 or HGNC:3569 or HGNC:3570 or HGNC:3571
   Note: NOTES: IT - fixed proton

427. RE3562 (RE3562X_b), EC 6.2.1.3
   20-CoA-20-oxo-leukotriene B4 → 20-hydroxy-20-oxoleukotriene B4(2-)  (peroxisome)
   Genes: HGNC:10996 or HGNC:16496 or HGNC:16526 or HGNC:3569 or HGNC:3570 or HGNC:3571
   Note: NOTES: IT - fixed proton

428. RE3597 (RE3597X_f), EC 1.1.1.184
   20-hydroxy-20-oxoleukotriene B4(2-) → 20-COOH-10,11-dihydro-LTB4  (peroxisome)
   Genes: HGNC:16985

429. RE3597 (RE3597X_b), EC 1.1.1.184
   20-COOH-10,11-dihydro-LTB4 → 20-hydroxy-20-oxoleukotriene B4(2-)  (peroxisome)
   Genes: HGNC:16985

430. RE3564 (RE3564C_f), EC 1.1.1.35
   20-CoA-20-oxo-18R-hydroxyleucotriene B4 → 18,20-dioxo-20-CoA-leukotriene B4  (cytoplasm)
   Genes: HGNC:4800

431. RE3564 (RE3564C_b), EC 1.1.1.35
   18,20-dioxo-20-CoA-leukotriene B4 → 20-CoA-20-oxo-18R-hydroxyleucotriene B4  (cytoplasm)
   Genes: HGNC:4800

432. RE3586 (RE3586X_f), EC 3.1.2.2
   13E-tetranor-16-oxo-16-CoA-LTE4 → 13E-tetranor-16-carboxy-LTE4  (peroxisome)
   Genes: HGNC:15919 or HGNC:19748 or HGNC:932
   Note: NOTES: IT - fixed proton

433. RE3586 (RE3586X_b), EC 3.1.2.2
   13E-tetranor-16-carboxy-LTE4 → 13E-tetranor-16-oxo-16-CoA-LTE4  (peroxisome)
   Genes: HGNC:15919 or HGNC:19748 or HGNC:932
   Note: NOTES: IT - fixed proton

434. RE3587 (RE3587N_f), EC 5.3.99.3
   prostaglandin H1 → prostaglandin E1(1-)  (nucleus)
   Genes: HGNC:16049

435. RE3587 (RE3587N_b), EC 5.3.99.3
   prostaglandin E1(1-) → prostaglandin H1  (nucleus)
   Genes: HGNC:16049

436. RE3596 (RE3596M_f), EC 1.1.1.184
   12-oxo-20-carboxy-leukotriene B4 → 12-oxo-10,11-dihydro-20-COOH-LTB4  (mitochondrion)
   Genes: HGNC:16985

437. RE3596 (RE3596M_b), EC 1.1.1.184
   12-oxo-10,11-dihydro-20-COOH-LTB4 → 12-oxo-20-carboxy-leukotriene B4  (mitochondrion)
   Genes: HGNC:16985

438. RE3596 (RE3596X_f), EC 1.1.1.184
   12-oxo-20-carboxy-leukotriene B4 → 12-oxo-10,11-dihydro-20-COOH-LTB4  (peroxisome)
   Genes: HGNC:16985

439. RE3596 (RE3596X_b), EC 1.1.1.184
   12-oxo-10,11-dihydro-20-COOH-LTB4 → 12-oxo-20-carboxy-leukotriene B4  (peroxisome)
   Genes: HGNC:16985